Escherichia_albertii_Metacyc (JunGeng/Microbiota-D3): fatty acid beta-oxidation II (peroxisome)
Organism: Escherichia albertii
3 reactions and 4 genes.

- trans-2,3-dehydroacyl-CoA + H2O -> (3S)-3-hydroxyacyl-CoA in the system. enoyl-CoA hydratase;(3S)-3-hydroxyacyl-CoA hydro-lyase;2-enoyl-CoA hydratase;Enoyl-CoA hydratase, mitochondrial (EC 4.2.1.17), encoded by WP_113623024.1 or WP_113623235.1.
- (3S)-3-hydroxyacyl-CoA + NAD+ -> 3-KETOACYL-COA + NADH + H+ in the system. 3-hydroxyacyl-CoA dehydrogenase;(S)-3-hydroxyacyl-CoA:NAD+ oxidoreductase;Hydroxyacyl-coenzyme A dehydrogenase, mitochondrial;3S-hydroxyacyl-CoA dehydrogenase;3-hydroxyacyl-CoA dehydrogenase type-2 (EC 1.1.1.35), encoded by WP_113623024.1 or WP_113623235.1.
- ATP + CoA + CPD66-39 -> AMP + diphosphate + Saturated-Fatty-Acyl-CoA in the system. fatty acid:CoA ligase (AMP-forming);Long-chain-fatty-acid--CoA ligase 5;fatty acid-CoA ligase;Long-chain-fatty-acid--CoA ligase ACSBG1;short chain acyl-CoA synthetase;Long-chain-fatty-acid--CoA ligase 6;fatty acyl-CoA synthetase;Long-chain-fatty-acid--CoA ligase 3;2,3,4-saturated fatty acyl-CoA ligase;long-chain acyl-CoA synthetase;Long-chain-fatty-acid--CoA ligase ACSBG2;Long-chain-fatty-acid--CoA ligase 4 (EC 6.2.1.3), encoded by WP_077871786.1 or WP_113622721.1.